One subsystem of EMBL GEMs Kocuria rhizophila DC2201 DC2201 NBRC 103217, a genome-scale metabolic model of Kocuria rhizophila DC2201 DC2201 NBRC 103217: 5 reactions and 7 genes.
The model file names no subsystems; reactions are grouped by the subsystem or pathway that their identifiers have in BiGG, VMH, KEGG or MetaCyc, so a group may be only a fragment of its pathway.

reaction | equation | compartment | EC | gene rule | PMID
Isocitrate lyase | Isocitrate -> Glyoxylate + Succinate | cytosol | 4.1.3.1 | WP_012397296.1 | -
Malate synthase | Acetyl-CoA + Glyoxylate + H2O -> CoA + H+ + L-Malate | cytosol | 2.3.3.9 | WP_012399049.1 | -
Inorganic diphosphatase | H2O + Diphosphate -> H+ + 2 Phosphate | cytosol | 3.6.1.1 | WP_012398847.1 or WP_012398851.1 or WP_012399002.1 or WP_041297762.1 | -
Inorganic triphosphatase | H2O + Inorganic triphosphate -> H+ + Phosphate + Diphosphate | cytosol | 3.6.1.25 | WP_012398847.1 or WP_041297762.1 | -
Phosphoenolpyruvate carboxykinase | ATP + Oxaloacetate -> ADP + CO2 + Phosphoenolpyruvate | cytosol | 4.1.1.49 | WP_012397400.1 | -

Genes: WP_012397296.1, WP_012399049.1, WP_012398847.1, WP_012398851.1, WP_012399002.1, WP_041297762.1, WP_012397400.1

Subsystem: Anaplerotic Reactions